AGORA2 Comamonas testosteroni KF 1: Purine synthesis
Organism: Comamonas testosteroni KF 1
12 reactions and 11 genes.

1. adenylsuccinate lyase (ADSL1r), EC 4.3.2.2
   N6-(1,2-Dicarboxyethyl)-AMP ⇌ AMP + Fumarate  (cytosol)
   Genes: CTESDRAFT_RS25730

2. adenylosuccinate lyase (ADSL2r), EC 4.3.2.2
   (S)-2-[5-Amino-1-(5-phospho-D-ribosyl)imidazole-4-carboxamido]succinate ⇌ 5-Amino-1-(5-Phospho-D-ribosyl)imidazole-4-carboxamide + Fumarate  (cytosol)
   Genes: CTESDRAFT_RS25730

3. Phosphoribosylaminoimidazolecarboxamide Formyltransferase (AICART), EC 2.1.2.3
   10-Formyltetrahydrofolate + 5-Amino-1-(5-Phospho-D-ribosyl)imidazole-4-carboxamide ⇌ 5-Formamido-1-(5-phospho-D-ribosyl)imidazole-4-carboxamide + 5,6,7,8-Tetrahydrofolate  (cytosol)
   Genes: CTESDRAFT_RS02725 and CTESDRAFT_RS02725

4. IMP Cyclohydrolase (IMPC), EC 2.1.2.3, 3.5.4.10
   H2O + IMP ⇌ 5-Formamido-1-(5-phospho-D-ribosyl)imidazole-4-carboxamide  (cytosol)
   Genes: CTESDRAFT_RS02725 and CTESDRAFT_RS02725

5. Glutamine Phosphoribosyldiphosphate Amidotransferase (GLUPRT), EC 2.4.2.14
   L-glutamine + H2O + 5-Phospho-alpha-D-ribose 1-diphosphate → L-glutamate + Diphosphate + 5-Phospho-beta-D-ribosylamine  (cytosol)
   Genes: CTESDRAFT_RS17845

6. phosphoribosylglycinamide synthetase (PRAGS), EC 6.3.4.13
   ATP + Glycine + 5-Phospho-beta-D-ribosylamine → ADP + N1-(5-Phospho-D-ribosyl)glycinamide + H+ + phosphate  (cytosol)
   Genes: CTESDRAFT_RS08625

7. phosphoribosylglycinamide formyltransferase, irreversible (GARFTi), EC 2.1.2.2
   10-Formyltetrahydrofolate + N1-(5-Phospho-D-ribosyl)glycinamide → N2-Formyl-N1-(5-phospho-D-ribosyl)glycinamide + H+ + 5,6,7,8-Tetrahydrofolate  (cytosol)
   Genes: CTESDRAFT_RS20630

8. Phosphoribosylformylglycinamidine Synthase (PRFGS), EC 6.3.5.3
   ATP + N2-Formyl-N1-(5-phospho-D-ribosyl)glycinamide + L-glutamine + H2O → ADP + 2-(Formamido)-N1-(5-phospho-D-ribosyl)acetamidine + L-glutamate + H+ + phosphate  (cytosol)
   Genes: CTESDRAFT_RS15705 and CTESDRAFT_RS15705 and unknown gene

9. phosphoribosylaminoimidazole synthase (PRAIS), EC 6.3.3.1
   ATP + 2-(Formamido)-N1-(5-phospho-D-ribosyl)acetamidine → ADP + 5-amino-1-(5-phospho-D-ribosyl)imidazole + 2 H+ + phosphate  (cytosol)
   Genes: CTESDRAFT_RS05090

10. Phosphoribosylaminoimidazole carboxylase (AIRC4), EC 4.1.1.21
   5-amino-1-(5-phospho-D-ribosyl)imidazole + ATP + Bicarbonate → 5-amino-1-(5-phospho-D-ribosyl)imidazole-4-carboxylate + ADP + H+ + phosphate  (cytosol)
   Genes: CTESDRAFT_RS26575 and CTESDRAFT_RS26570

11. phosphoribosylaminoimidazolesuccinocarboxamide synthase (PRASCSi), EC 6.3.2.6
   5-amino-1-(5-phospho-D-ribosyl)imidazole-4-carboxylate + L-aspartate + ATP → (S)-2-[5-Amino-1-(5-phospho-D-ribosyl)imidazole-4-carboxamido]succinate + ADP + H+ + phosphate  (cytosol)
   Genes: CTESDRAFT_RS26250

12. GAR transformylase-T (GART), EC 2.1.2.-
   ATP + Formate + N1-(5-Phospho-D-ribosyl)glycinamide → ADP + N2-Formyl-N1-(5-phospho-D-ribosyl)glycinamide + H+ + phosphate  (cytosol)
   Genes: CTESDRAFT_RS20025

Genes: CTESDRAFT_RS25730, CTESDRAFT_RS02725, CTESDRAFT_RS26575, CTESDRAFT_RS26570, CTESDRAFT_RS20630, CTESDRAFT_RS20025, CTESDRAFT_RS17845, CTESDRAFT_RS08625, CTESDRAFT_RS05090, CTESDRAFT_RS26250, CTESDRAFT_RS15705